Glyoxylate and dicarboxylate metabolism in Bordetella parapertussis Bpp5
Subsystem of KBase model GCF_000317935.1, a genome-scale metabolic model of Bordetella parapertussis Bpp5. It holds 13 reactions and 17 genes.
The model file names no subsystems; reactions are grouped by the subsystem or pathway that their identifiers have in BiGG, VMH, KEGG or MetaCyc, so a group may be only a fragment of its pathway.

1. isocitrate glyoxylate-lyase (succinate-forming) (rxn00336_c0), EC 4.1.3.1
   Isocitrate <-> Succinate + Glyoxalate  (cytosol)
   Genes: BN117_1025 and BN117_3091 and BN117_0676
   KEGG R00479

2. Glycolate:NADP+ oxidoreductase (rxn00324_c0), EC 1.1.1.26, 1.1.1.79
   NADP + Glycolate <-> NADPH + Glyoxalate + H+  (cytosol)
   Genes: BN117_1286
   KEGG R00465

3. Glycolate:NAD+ oxidoreductase (rxn00512_c0), EC 1.1.1.26, 1.1.1.29, 1.1.99.14
   NAD + Glycolate <-> NADH + Glyoxalate + H+  (cytosol)
   Genes: BN117_1286
   KEGG R00717

4. aldehyde dehydrogenase (glyoxylate, NAD) (rxn05734_c0)
   H2O + NAD + Glyoxalate <-> NADH + 2 H+ + Oxalate  (cytosol)
   Genes: BN117_1752 and BN117_2303

5. (R,R)-tartrate hydro-lyase (oxaloacetate-forming) (rxn00245_c0), EC 4.2.1.32
   Tartrate -> H2O + Oxaloacetate  (cytosol)
   Genes: BN117_0349 or BN117_0350
   KEGG R00339

6. (R)-3-Hydroxybutanoyl-CoA:NADP+ oxidoreductase (rxn01453_c0), EC 1.1.1.36
   NADP + (R)-3-Hydroxybutanoyl-CoA <-> NADPH + H+ + Acetoacetyl-CoA  (cytosol)
   Genes: BN117_3159
   KEGG R01977

7. hydrogen-peroxide:hydrogen-peroxide oxidoreductase (rxn00006_c0), EC 1.11.1.21, 1.11.1.6
   2 H2O2 -> 2 H2O + O2  (cytosol)
   Genes: BN117_1299 and BN117_4539
   KEGG R00009

8. tartrate dehydrogenase (rxn04143_c0), EC 1.1.1.93
   NAD + Tartrate <-> NADH + H+ + Oxaloglycolate  (cytosol)
   Genes: BN117_1763 and BN117_4140
   KEGG R06180

9. meso-Tartaric acid:NAD+ oxidoreductase (rxn01847_c0), EC 1.1.1.93
   NAD + meso-Tartrate <-> NADH + H+ + Oxaloglycolate  (cytosol)
   Genes: BN117_1763 and BN117_4140
   KEGG R02545

10. 10-Formyltetrahydrofolate amidohydrolase (rxn00691_c0), EC 3.5.1.10
   H2O + 10-Formyltetrahydrofolate -> Formate + H+ + Tetrahydrofolate  (cytosol)
   Genes: BN117_1055 and BN117_1164
   KEGG R00944

11. 2-Phosphoglycolate phosphohydrolase (rxn00980_c0), EC 3.1.3.18
   H2O + 2-Phosphoglycolate -> Phosphate + Glycolate  (cytosol)
   Genes: BN117_4225
   KEGG R01334

12. Glycolate:oxygen 2-oxidoreductase (rxn00333_c0), EC 1.1.3.15
   O2 + Glycolate -> H2O2 + Glyoxalate  (cytosol)
   Genes: BN117_1817
   KEGG R00475

13. glycolaldehyde:NAD+ oxidoreductase (rxn00979_c0), EC 1.2.1.21
   H2O + NAD + Glycolaldehyde -> NADH + 2 H+ + Glycolate  (cytosol)
   KEGG R01333